AGORA2 Dialister microaerophilus UPII 345 E: Arginine and proline metabolism
Organism: Dialister microaerophilus UPII 345 E
13 reactions and 8 genes.

reaction | equation | compartment | EC | gene rule | PMID
5-deoxyadenosine nuclosidase | 5-Deoxyadenosine + H2O => 5-deoxyribose + Adenine | cytosol | - | - | -
Adenosylmethionine Decarboxylase | S-Adenosyl-L-methionine + H+ => S-Adenosylmethioninamine + CO2 | cytosol | 4.1.1.50 | HMPREF9220_RS02555 | -
amidase | 4-Guanidinobutanamide + H2O => 4-Guanidinobutanoate + Ammonium | cytosol | 3.5.1.4 | HMPREF9220_RS00990 | -
amidase | H2O + 2-Phenylacetamide => Ammonium + phenylacetate | cytosol | 3.5.1.4 | HMPREF9220_RS00990 | -
amidase | Acetamide + H2O => Acetate + Ammonium | cytosol | 3.5.1.4 | HMPREF9220_RS00990 | -
amidase | Acrylamide + H2O => acrylate + Ammonium | cytosol | 3.5.1.4 | HMPREF9220_RS00990 | -
L-Erythro-4-Hydroxyglutamate:2-Oxoglutarate Aminotransferase | 2-Oxoglutarate + erythro-4-hydroxy-L-glutamate(1-) => 4-hydroxy-2-oxoglutarate(2-) + L-glutamate | cytosol | 2.6.1.1 | HMPREF9220_RS01030 | -
glutamate 5-kinase | ATP + L-glutamate => ADP + L-Glutamate 5-phosphate | cytosol | 2.7.2.11 | HMPREF9220_RS03275 | -
Glutamate-5-semialdehyde dehydrogenase, reversible | L-Glutamate 5-phosphate + H+ + NADPH <=> L-Glutamate 5-semialdehyde + NADP+ + phosphate | cytosol | 1.2.1.41 | HMPREF9220_RS03270 | -
5-Methylthioadenosine Phosphorylase | 5-Methylthioadenosine + phosphate => 5-Methylthio-5-deoxy-D-ribose 1-phosphate + Adenine | cytosol | 2.4.2.28 | HMPREF9220_RS03215 | -
5-Methylthioribose-1-Phosphate Isomerase | 5-Methylthio-5-deoxy-D-ribose 1-phosphate <=> 5-Methylthio-5-deoxy-D-ribulose 1-phosphate | cytosol | 5.3.1.23 | HMPREF9220_RS03220 | -
L-ProlineNADP+ 5-oxidoreductase | NADP+ + L-proline <=> 1-Pyrroline-5-carboxylate + 2 H+ + NADPH | cytosol | 1.5.1.2 | HMPREF9220_RS00260 | -
L-ProlineNAD+ 5-Oxidoreductase | NAD+ + L-proline => 1-Pyrroline-5-carboxylate + 2 H+ + NADH | cytosol | 1.5.1.2, 1.5.99.8 | HMPREF9220_RS00260 | -